Pathway: Cyanoamino acid metabolism - Microbacterium sp. XT11
KEGG pathway mix00460
Organism: Microbacterium sp. XT11 (Prokaryotes > Bacteria > Actinomycetota > Microbacterium)
Projected from a reference pathway through KEGG orthologs, so not all of it need apply to this organism.
Only part of this genome's gene assignments is listed here.
Class: Metabolism > Metabolism of other amino acids

Reactions
Dhurrin => (S)-4-Hydroxymandelonitrile. Dhurrin + H2O <=> (S)-4-Hydroxymandelonitrile + beta-D-Glucose (R10035, EC 3.2.1.21). Catalysed by beta-glucosidase: AB663_001100, AB663_001188, AB663_001259, AB663_001389, AB663_002176; beta-glucosidase: AB663_001107, AB663_001200, AB663_001685.
Glycine <=> L-Serine. 5,10-Methylenetetrahydrofolate + Glycine + H2O <=> Tetrahydrofolate + L-Serine (R00945, EC 2.1.2.1). Catalysed by glycine hydroxymethyltransferase: AB663_001705.
Prunasin => Mandelonitrile. Prunasin + H2O <=> Mandelonitrile + D-Glucose (R02558, EC 3.2.1.21). Catalysed by beta-glucosidase: AB663_001100, AB663_001188, AB663_001259, AB663_001389, AB663_002176; beta-glucosidase: AB663_001107, AB663_001200, AB663_001685.
Amygdalin => Prunasin. Prunasin + D-Glucose <=> Amygdalin + H2O (R02985, EC 3.2.1.21). Catalysed by beta-glucosidase: AB663_001100, AB663_001188, AB663_001259, AB663_001389, AB663_002176; beta-glucosidase: AB663_001107, AB663_001200, AB663_001685.
Lotaustralin => (2R)-2-Hydroxy-2-methylbutanenitrile. Lotaustralin + H2O <=> (2R)-2-Hydroxy-2-methylbutanenitrile + beta-D-Glucose (R10039, EC 3.2.1.21). Catalysed by beta-glucosidase: AB663_001100, AB663_001188, AB663_001259, AB663_001389, AB663_002176; beta-glucosidase: AB663_001107, AB663_001200, AB663_001685.
Linamarin => Acetone cyanohydrin. Linamarin + H2O <=> Acetone cyanohydrin + beta-D-Glucose (R10040, EC 3.2.1.21). Catalysed by beta-glucosidase: AB663_001100, AB663_001188, AB663_001259, AB663_001389, AB663_002176; beta-glucosidase: AB663_001107, AB663_001200, AB663_001685.
